Folate Biosynthesis in Nitrosococcus oceani ATCC 19707
Subsystem of Nitrosococcus_oceani_ATCC_19707_SEED_model (yw595/SEED), a genome-scale metabolic model of Nitrosococcus oceani ATCC 19707. It holds 19 reactions and 13 genes.

- L-Glutamine + Chorismate <-> L-Glutamate + ADC in the cytosol. chorismate:L-glutamine aminotransferase (EC 2.6.1.85), encoded by (peg.2026) or (peg.814).
- ATP + L-Glutamate + Tetrahydrofolate -> ADP + Phosphate + H+ + THF-L-glutamate in the cytosol. Tetrahydrofolate:L-glutamate gamma-ligase (ADP-forming) (EC 6.3.2.17), encoded by peg.70.
- ATP + L-Glutamate + Dihydropteroate -> ADP + Phosphate + H+ + Dihydrofolate in the cytosol. 7,8-dihydropteroate:L-glutamate ligase (ADP-forming) (EC 6.3.2.17), encoded by peg.70.
- NADP + Tetrahydrofolate <-> NADPH + H+ + Dihydrofolate in the cytosol. 5,6,7,8-Tetrahydrofolate:NADP+ oxidoreductase (EC 1.5.1.3), encoded by peg.636.
- NADP + Dihydrofolate <-> NADPH + H+ + Folate in the cytosol. Dihydrofolate:NADP+ oxidoreductase (EC 1.5.1.3), encoded by peg.636.
- ADC -> Pyruvate + H+ + ABEE in the cytosol. 4-amino-4-deoxychorismate pyruvate-lyase (EC 4.1.3.38), encoded by peg.2624.
- ABEE + 6-hydroxymethyl dihydropterin <-> H2O + Dihydropteroate in the cytosol. 2-Amino-4-hydroxy-6-hydroxymethyl-7,8-dihydropteridine:4- (EC 2.5.1.15), encoded by peg.2274.
- ABEE + 2-Amino-4-hydroxy-6-hydroxymethyl-7-8-dihydropteridinediphosphate -> PPi + Dihydropteroate in the cytosol. 2-Amino-4-hydroxy-6-hydroxymethyl-7,8-dihydropteridine- (EC 2.5.1.15), encoded by peg.2274.
- H2O + dITP -> PPi + dIMP in the cytosol. 2'-Deoxyinosine-5'-triphosphate pyrophosphohydrolase (EC 3.6.1.19), encoded by peg.923.
- H2O + UTP -> PPi + UMP in the cytosol. Uridine triphosphate pyrophosphohydrolase (EC 3.6.1.8), encoded by peg.923.
- H2O + dUTP -> PPi + dUMP in the cytosol. dUTP nucleotidohydrolase (EC 3.6.1.23), encoded by (peg.1911) or (peg.923).
- Dihydroneopterin <-> Glycolaldehyde + 6-hydroxymethyl dihydropterin in the cytosol. 2-Amino-4-hydroxy-6-(D-erythro-1,2,3-trihydroxypropyl)-7,8- (EC 4.1.2.25), encoded by peg.116.
- ATP + 6-hydroxymethyl dihydropterin <-> AMP + 2-Amino-4-hydroxy-6-hydroxymethyl-7-8-dihydropteridinediphosphate in the cytosol. ATP:2-amino-4-hydroxy-6-hydroxymethyl-7,8-dihydropteridine (EC 2.7.6.3), encoded by (peg.115) or (peg.988).
- H2O + dGTP -> PPi + dGMP in the cytosol. 2'-Deoxyguanosine 5'-triphosphate pyrophosphohydrolase (EC 3.6.1.19), encoded by peg.923.
- H2O + Glycine + 5-10-Methylenetetrahydrofolate <-> L-Serine + Tetrahydrofolate in the cytosol. 5,10-Methylenetetrahydrofolate:glycine hydroxymethyltransferase (EC 2.1.2.1), encoded by peg.2408.
- H2O + XTP -> PPi + XMP in the cytosol. XTP pyrophosphohydrolase (EC 3.6.1.19), encoded by peg.923.
- NADP + 5-10-Methylenetetrahydrofolate <-> NADPH + 5-10-Methenyltetrahydrofolate in the cytosol. 5,10-methylenetetrahydrofolate:NADP+ oxidoreductase (EC 1.5.1.5), encoded by peg.1281.
- H2O + GTP -> PPi + GMP in the cytosol. Guanosine 5'-triphosphate pyrophosphohydrolase (EC 3.6.1.8), encoded by peg.923.
- H2O + ITP -> PPi + IMP in the cytosol. Inosine 5'-triphosphate pyrophosphohydrolase (EC 3.6.1.8), encoded by peg.923.